# Lysine degradation - Rhodopseudomonas sp. P1
KEGG pathway rhoe00310
Organism: Rhodopseudomonas sp. P1 (Prokaryotes > Bacteria > Alphaproteobacteria > Rhodopseudomonas)
Derived from the reference map by orthology, which does not show that the pathway is active here.
Only part of this genome's gene assignments is listed here.
Class: Metabolism > Amino acid metabolism

[Reactions]
- 5-Aminopentanoate <=> 5-Oxopentanoate. 5-Aminopentanoate + 2-Oxoglutarate <=> 5-Oxopentanoate + L-Glutamate (R02274, EC 2.6.1.48). Catalysed by 4-aminobutyrate aminotransferase / (S)-3-amino-2-methylpropionate transaminase / 5-aminovalerate transaminase: gabT (LRC39_11730).
- Acetoacetyl-CoA => Acetyl-CoA. 2 Acetyl-CoA <=> CoA + Acetoacetyl-CoA (R00238, EC 2.3.1.9). Catalysed by acetyl-CoA C-acetyltransferase: LRC39_16395.
- [Dihydrolipoyllysine-residue succinyltransferase] S-glutaryldihydrolipoyllysine => Glutaryl-CoA. Glutaryl-CoA + Enzyme N6-(dihydrolipoyl)lysine <=> CoA + [Dihydrolipoyllysine-residue succinyltransferase] S-glutaryldihydrolipoyllysine (R02571, EC 2.3.1.61). Catalysed by 2-oxoglutarate dehydrogenase E2 component (dihydrolipoamide succinyltransferase): odhB (LRC39_00935).
- Enzyme N6-(dihydrolipoyl)lysine => Enzyme N6-(lipoyl)lysine. Enzyme N6-(dihydrolipoyl)lysine + NAD+ <=> Enzyme N6-(lipoyl)lysine + NADH + H+ (R07618, EC 1.8.1.4). Catalysed by dihydrolipoyl dehydrogenase: lpdA (LRC39_00920), lpdA (LRC39_14415).
